Lactobacillus reuteri MM4-1A (opencobra/cobratoolbox): Folate metabolism
Organism: Limosilactobacillus reuteri MM4-1A
19 reactions and 11 genes.

reaction | equation | compartment | EC | gene rule | PMID
alkaline phosphatase (Dihydroneopterin) | 7,8-dihydroneopterin 3-triphosphate(4-) + 3 Water -> Dihydroneopterin + 2 proton + 3 hydrogenphosphate | cytosol | 3.1.3.1 | 548485.3.peg.68 | -
dihydroneopterin aldolase | Dihydroneopterin -> 2-Amino-4-hydroxy-6-hydroxymethyl-7,8-dihydropteridine + glycolaldehyde | cytosol | - | 548485.3.peg.1587 | -
dihydropteroate synthase | 2-Amino-4-hydroxy-6-hydroxymethyl-7,8-dihydropteridine + 4-Aminobenzoate -> Dihydropteroate + Water | cytosol | - | 548485.3.peg.1592 | -
dihydrofolate synthase | ATP + Dihydropteroate + L-glutamate(1-) -> ADP + 7,8-Dihydrofolate + proton + hydrogenphosphate | cytosol | 6.3.2.12, 6.3.2.17 | 548485.3.peg.1590 or 548485.3.peg.508 | -
dihydrofolate reductase | 7,8-Dihydrofolate + Nicotinamide adenine dinucleotide phosphate <-> Folate + Nicotinamide adenine dinucleotide phosphate - reduced | cytosol | - | 548485.3.peg.1159 | -
Dihydrofolate Reductase | 7,8-Dihydrofolate + proton + Nicotinamide adenine dinucleotide phosphate - reduced <-> Nicotinamide adenine dinucleotide phosphate + 5,6,7,8-Tetrahydrofolate | cytosol | 1.5.1.3 | 548485.3.peg.1159 | -
TetrahydrofolateL-glutamate gamma-ligase (ADP-forming) | ATP + L-glutamate(1-) + 5,6,7,8-Tetrahydrofolate -> ADP + proton + hydrogenphosphate + Tetrahydrofolyl-[Glu](2) | cytosol | 6.3.2.17 | 548485.3.peg.1590 or 548485.3.peg.508 | -
Formate-Tetrahydrofolate Ligase | ATP + Formate + 5,6,7,8-Tetrahydrofolate -> 10-Formyltetrahydrofolate + ADP + hydrogenphosphate | cytosol | - | 548485.3.peg.18 | -
Folylpolyglutamate Synthetase (10Fthf) | 10-Formyltetrahydrofolate + ATP + 4 L-glutamate(1-) -> 10-formyltetrahydrofolate-[Glu](5) + ADP + 3 Water + proton + hydrogenphosphate | cytosol | - | 548485.3.peg.1590 or 548485.3.peg.508 | -
Methenyltetrahydrofolate Cyclohydrolase | Water + 5,10-Methenyltetrahydrofolate <-> 10-Formyltetrahydrofolate + proton | cytosol | 1.5.1.15, 3.5.4.9 | 548485.3.peg.1504 or 548485.3.peg.18 | -
Glycine Cleavage System | Glycine + Nicotinamide adenine dinucleotide + 5,6,7,8-Tetrahydrofolate -> carbon dioxide + 5,10-Methylenetetrahydrofolate + Nicotinamide adenine dinucleotide - reduced + Ammonium | cytosol | 1.4.4.2, 1.8.1.4, 2.1.2.10 | - | -
Methylenetetrahydrofolate Dehydrogenase (NADP) | 5,10-Methylenetetrahydrofolate + Nicotinamide adenine dinucleotide phosphate <-> 5,10-Methenyltetrahydrofolate + Nicotinamide adenine dinucleotide phosphate - reduced | cytosol | 1.5.1.5 | 548485.3.peg.1504 | -
2-amino-4-hydroxy-6-hydroxymethyldihydropteridine diphosphokinase | 2-Amino-4-hydroxy-6-hydroxymethyl-7,8-dihydropteridine + ATP -> 2-Amino-4-hydroxy-6-hydroxymethyl-7,8-dihydropteridine diphosphate + AMP + proton | cytosol | - | 548485.3.peg.1588 | -
dihydropteroate synthase | 2-Amino-4-hydroxy-6-hydroxymethyl-7,8-dihydropteridine diphosphate + 4-Aminobenzoate -> Dihydropteroate + Diphosphate | cytosol | 2.5.1.15 | 548485.3.peg.1592 | -
5-Formethyltetrahydrofolate Cyclo-Ligase | 5-formyltetrahydrofolate(2-) + ATP -> ADP + 5,10-Methenyltetrahydrofolate + hydrogenphosphate | cytosol | 6.3.3.2 | 548485.3.peg.1477 | -
GTP 7, 8-8, 9-Dihydrolase | GTP + Water -> Formamidopyrimidine nucleoside triphosphate | cytosol | 3.5.4.16 | 548485.3.peg.1589 | -
Formamidopyrimidine Nucleoside Triphosphate 7, 8-8, 9-Dihydrolase | Formamidopyrimidine nucleoside triphosphate + Water -> 2,5-Diaminopyrimidine nucleoside triphosphate + Formate + proton | cytosol | 3.5.4.16 | 548485.3.peg.1589 | -
GTP 7, 8-8, 9-Dihydrolase | 2,5-Diaminopyrimidine nucleoside triphosphate -> 2,5-Diamino-6-(5-triphosphoryl-3,4-trihydroxy-2-oxopentyl)- amino-4-oxopyrimidine | cytosol | 3.5.4.16 | 548485.3.peg.1589 | -
2-Amino-4-Hydroxy-6- (Erythro-1, 2, 3-Trihydroxypropyl) Dihydropteridine Triphosphate 7, 8-8, 9-Dihydrolase | 7,8-dihydroneopterin 3-triphosphate(4-) + Water -> 2,5-Diamino-6-(5-triphosphoryl-3,4-trihydroxy-2-oxopentyl)- amino-4-oxopyrimidine | cytosol | 3.5.4.16 | 548485.3.peg.1589 | -